metaCycRxns (SysBioChalmers/RAVEN): dimethylsulfoniopropanoate biosynthesis I (Wollastonia)
Organism: an organism or community that the file does not name
3 reactions.

- L-Methionine + S-Adenosyl-L-methionine => S-Adenosyl-homocysteine + S-Methyl-L-methionine. S-Adenosyl-L-methionine:L-methionine S-methyltransferase (EC 2.1.1.12), no gene assigned.
- 2-Oxo-carboxylates + S-Methyl-L-methionine + H+ => Amino-Acids-20 + CO2 + 3-dimethylsulfoniopropanal. RXN-9759, no gene assigned.
- 3-dimethylsulfoniopropanal + NAD + H2O => NADH + 2 H+ + DMSP. RXN-9758 (EC 1.2.1.3), no gene assigned.